chorismate biosynthesis from 3-dehydroquinate in an organism or community that the file does not name
Subsystem of HB (cumbof/muODE), a genome-scale metabolic model of an organism or community that the file does not name. It holds 6 reactions and 4 genes.

1. ATP:shikimate 3-phosphotransferase (rxn01739_c0), EC 2.7.1.71
   ATP + Shikimate -> H+ + ADP + 3-phosphoshikimate  (cytosol)
   KEGG R02412; MetaNetX MNXR104379

2. Phosphoenolpyruvate:3-phosphoshikimate 5-O-(1-carboxyvinyl)-transferase (rxn02476_c0), EC 2.5.1.19
   Phosphoenolpyruvate + 3-phosphoshikimate <-> Phosphate + 5-O--1-Carboxyvinyl-3-phosphoshikimate  (cytosol)
   Genes: DS996841_1_553
   KEGG R03460; MetaNetX MNXR103226

3. 5-O-(1-Carboxyvinyl)-3-phosphoshikimate phosphate-lyase (chorismate-forming) (rxn01255_c0), EC 4.2.3.5
   5-O--1-Carboxyvinyl-3-phosphoshikimate -> Phosphate + Chorismate  (cytosol)
   Genes: DS996841_1_552
   KEGG R01714; MetaNetX MNXR96709

4. Shikimate:NADP+ 3-oxidoreductase (rxn01740_c0), EC 1.1.1.25
   NADP + Shikimate <-> H+ + NADPH + 3-Dehydroshikimate  (cytosol)
   Genes: DS996841_1_159
   KEGG R02413; MetaNetX MNXR104378

5. Shikimate:NADP+ 5-oxidoreductase (rxn01741_c0), EC 1.1.1.25
   NADP + Shikimate <-> H+ + NADPH + 5-Dehydroshikimate  (cytosol)
   Genes: DS996841_1_159

6. 3-Dehydroquinate hydro-lyase (rxn02213_c0), EC 4.2.1.10
   5-Dehydroquinate -> H2O + 3-Dehydroshikimate  (cytosol)
   Genes: DS996841_1_154
   KEGG R03084; MetaNetX MNXR97449